One subsystem of AGORA2 Escherichia coli 2730450, a genome-scale metabolic model of Escherichia coli 2730450, version 2.01: 21 reactions and 22 genes.

1. acetyl-CoA C-acyltransferase (butanoyl-CoA) (r), EC 2.3.1.16
   Acetyl-CoA + Butanoyl-CoA <=> 3-Oxohexanoyl-CoA + Coenzyme A  (cytosol)
   Genes: (EC2730450_RS22640 or WP_000531952.1 or WP_000438725.1 or EC2730450_RS13475 or EC2730450_RS14095) or (EC2730450_RS13475 or EC2730450_RS16720 or EC2730450_RS22640 or WP_000786547.1 or EC2730450_RS14095 or WP_000656030.1)

2. acetyl-CoA C-acyltransferase (hexanoyl-CoA) (r), EC 2.3.1.16
   Acetyl-CoA + Hexanoyl-CoA (n-C6:0CoA) <=> 3-Oxooctanoyl-CoA + Coenzyme A  (cytosol)
   Genes: EC2730450_RS14095 or WP_000531952.1 or EC2730450_RS22640 or WP_000438725.1 or EC2730450_RS13475

3. acetyl-CoA C-acyltransferase (octanoyl-CoA) (r), EC 2.3.1.16
   Acetyl-CoA + Octanoyl-CoA (n-C8:0CoA) <=> 3-Oxodecanoyl-CoA + Coenzyme A  (cytosol)
   Genes: EC2730450_RS14095 or EC2730450_RS13475 or WP_000438725.1 or WP_000531952.1 or EC2730450_RS22640

4. acetyl-CoA C-acyltransferase (decanoyl-CoA) (r), EC 2.3.1.16
   Acetyl-CoA + Decanoyl-CoA (n-C10:0CoA) <=> 3-Oxododecanoyl-CoA + Coenzyme A  (cytosol)
   Genes: WP_000531952.1 or EC2730450_RS22640 or WP_000438725.1 or EC2730450_RS13475 or EC2730450_RS14095

5. acetyl-CoA C-acyltransferase (dodecanoyl-CoA) (r), EC 2.3.1.16
   Acetyl-CoA + Dodecanoyl-CoA (n-C12:0CoA) <=> 3-Oxotetradecanoyl-CoA + Coenzyme A  (cytosol)
   Genes: EC2730450_RS22640 or WP_000531952.1 or WP_000438725.1 or EC2730450_RS13475 or EC2730450_RS14095

6. acetyl-CoA C-acyltransferase (tetradecanoyl-CoA) (r), EC 2.3.1.16
   Acetyl-CoA + Tetradecanoyl-CoA (n-C14:0CoA) <=> 3-oxopalmitoyl-CoA(4-) + Coenzyme A  (cytosol)
   Genes: EC2730450_RS14095 or WP_000531952.1 or EC2730450_RS22640 or WP_000438725.1 or EC2730450_RS13475

7. O-Acylcarnitine acylhydrolase
   Water + O-Acylcarnitine <=> R total + L-Carnitine + proton  (cytosol)
   Genes: EC2730450_RS05580 or WP_000815435.1

8. crotonobetainyl-CoA: carnitine CoA transferase, EC 2.8.3.21
   L-Carnitine + crotonobetainyl-CoA <=> L-Carnitinyl-CoA + crotonobetaine  (cytosol)
   Genes: EC2730450_RS01770

9. Butyrobetainyl-CoA conversion to crotonobetainyl-CoA
   gamma-butyrobetainyl-CoA + Nicotinamide adenine dinucleotide <=> crotonobetainyl-CoA + proton + Nicotinamide adenine dinucleotide - reduced  (cytosol)

10. Acylcoa Hydrolase, Cis, Cis-11, 14-Eicosadienoyl Coenzyme A
   cis,cis-11,14-eicosadienoyl-CoA + Water => Coenzyme A + Cis,Cis-11,14-Eicosadienoic Acid + proton  (cytosol)
   Genes: EC2730450_RS13110 or EC2730450_RS03515

11. (13Z,16Z)-Docosadi-13,16-enoyl-CoA hydrolase
   (13Z,16Z)-Docosadi-13,16-enoyl-CoA + Water <=> Coenzyme A + 13,16-Docosadienoic acid + 2 proton  (cytosol)
   Genes: EC2730450_RS03515 or EC2730450_RS13110

12. fatty-acyl-ACP hydrolase, EC 3.1.2.21
   Water + Octanoyl-ACP (n-C8:0ACP) => acyl carrier protein + proton + octanoate (n-C8:0)  (cytosol)
   Genes: EC2730450_RS03515 or EC2730450_RS13110

13. Acetyl Coenzyme A Acp Transacylase, EC 2.3.1.38
   acyl carrier protein + Acetyl-CoA <=> Acetyl-ACP + Coenzyme A  (cytosol)
   Genes: EC2730450_RS07450 and EC2730450_RS07430

14. fatty-acyl-ACP hydrolase
   Decanoyl-ACP (n-C10:0ACP) + Water <=> acyl carrier protein + caprate + proton  (cytosol)
   Genes: EC2730450_RS13110 or EC2730450_RS03515

15. Malonyl Coenzyme A-Acp Transacylase, EC 2.3.1.85
   acyl carrier protein + Malonyl-CoA <=> Coenzyme A + Malonyl-[acyl-carrier protein]  (cytosol)
   Genes: EC2730450_RS07435

16. (3S)-3-Hydroxyacyl-CoA:NAD+ oxidoreductase
   (S)-3-Hydroxyacyl-CoA + Nicotinamide adenine dinucleotide <=> 3-Oxoacyl-CoA + proton + Nicotinamide adenine dinucleotide - reduced  (cytosol)
   Genes: EC2730450_RS14090 or EC2730450_RS22645

17. Palmitoyl Coenzyme A Hydrolase, EC 3.1.2.2
   clupanodonyl CoA + Water => clupanodonic acid + Coenzyme A + proton  (cytosol)
   Genes: EC2730450_RS13110 or EC2730450_RS03515

18. Palmitoyl Coenzyme A Hydrolase, EC 3.1.2.2
   11Z,14Z,17Z-Eicosatrienoyl Coenzyme A + Water => 11,14,17-Eicosatrienoic acid + Coenzyme A + proton  (cytosol)
   Genes: EC2730450_RS13110 or EC2730450_RS03515

19. Palmitoyl Coenzyme A Hydrolase, EC 3.1.2.2
   adrenyl coenzyme A + Water => adrenic acid + Coenzyme A + proton  (cytosol)
   Genes: EC2730450_RS13110 or EC2730450_RS03515

20. Palmitoyl-CoA:retinol O-acyltransferase
   O2 + Palmitoyl-CoA (n-C16:0CoA) + All-trans-Retinol => Retinyl Palmitate + Coenzyme A + Water  (cytosol)
   Genes: EC2730450_RS13875 or WP_001394584.1 or WP_001394544.1

21. (5-Glutamyl)-Peptide:Amino-Acid 5-Glutamyltransferase Arachidonic Acid Metabolism, EC 3.4.19.14
   Water + leukotriene C4(2-) <=> L-glutamate + Leukotriene D4  (cytosol)
   Genes: WP_001394005.1

Subsystem: Fatty acid oxidation